One subsystem of Gut microbiome atlas model msp_0059, a genome-scale metabolic model of Barnesiella intestinihominis (metagenomic species pangenome msp_0059): 17 reactions.
The model file names no subsystems; reactions are grouped by the subsystem or pathway that their identifiers have in BiGG, VMH, KEGG or MetaCyc, so a group may be only a fragment of its pathway.

- 2 NAD + CoA + Mevalonic acid <-> 2 NADH + 2 H+ + HMG-CoA in the cytosol. (R)-Mevalonate:NAD+ oxidoreductase (CoA-acetylating) (EC 1.1.1.88), no gene assigned.
- ATP + Mevalonic acid -> ADP + 5-phosphomevalonate in the cytosol. ATP:(R)-mevalonate 5-phosphotransferase (EC 2.7.1.36), no gene assigned.
- ATP + 5-phosphomevalonate <-> ADP + 5-diphosphomevalonate in the cytosol. ATP:(R)-5-phosphomevalonate phosphotransferase (EC 2.7.4.2), no gene assigned.
- ATP + 5-diphosphomevalonate -> ADP + Phosphate + CO2 + Isopentenyldiphosphate in the cytosol. ATP:(R)-5-diphosphomevalonate carboxy-lyase (dehydrating) (EC 4.1.1.33), no gene assigned.
- Isopentenyldiphosphate <-> DMAPP in the cytosol. Isopentenyl-diphosphate delta3-delta2-isomerase (EC 5.3.3.2), no gene assigned.
- Isopentenyldiphosphate + DMAPP -> PPi + Geranyldiphosphate in the cytosol. Dimethylallyl-diphosphate:isopentenyl-diphosphate (EC 2.5.1.1, 2.5.1.10, 2.5.1.29), no gene assigned.
- Isopentenyldiphosphate + Geranyldiphosphate -> PPi + Farnesyldiphosphate in the cytosol. Geranyl-diphosphate:isopentenyl-diphosphate geranyltrans-transferase (EC 2.5.1.1, 2.5.1.10, 2.5.1.29), no gene assigned.
- Isopentenyldiphosphate + Farnesyldiphosphate -> PPi + Geranylgeranyl diphosphate in the cytosol. trans,trans-Farnesyl-diphosphate:isopentenyl-diphosphate (EC 2.5.1.29), no gene assigned.
- 7 Isopentenyldiphosphate + Farnesyldiphosphate -> 7 PPi + all trans Decaprenyl diphosphate in the cytosol. decaprenyl synthase (EC 2.5.1.91), no gene assigned.
- 7 Isopentenyldiphosphate + trans,trans,cis-Geranylgeranyl diphosphate -> 7 PPi + Bactoprenyl diphosphate in the cytosol. di-trans,poly-cis-Decaprenyl-diphosphate:isopentenyl-diphosphate (EC 2.5.1.31), no gene assigned.
- CTP + 2-C-methyl-D-erythritol4-phosphate <-> PPi + 4--cytidine5-diphospho-2-C-methyl-D-erythritol in the cytosol. CTP: 2-C-Methyl-D-erythritol 4-phosphate cytidylyltransferase (EC 2.7.7.60), no gene assigned.
- ATP + 4--cytidine5-diphospho-2-C-methyl-D-erythritol <-> ADP + 2-phospho-4--cytidine5-diphospho-2-C-methyl-D-erythritol in the cytosol. ATP: 4-(Cytidine 5'-diphospho)-2-C-methyl-D-erythritol (EC 2.7.1.148), no gene assigned.
- CMP + 2-C-methyl-D-erythritol2-4-cyclodiphosphate -> 2-phospho-4--cytidine5-diphospho-2-C-methyl-D-erythritol in the cytosol. 2-Phospho-4-(cytidine 5'-diphospho)-2-C-methyl-D-erythritol (EC 4.6.1.12), no gene assigned.
- NADP + 2-C-methyl-D-erythritol4-phosphate <-> NADPH + H+ + 1-deoxy-D-xylulose5-phosphate in the cytosol. 1-Deoxy-D-xylulose-5-phosphate isomeroreductase (EC 1.1.1.267), no gene assigned.
- 2-C-methyl-D-erythritol2-4-cyclodiphosphate + 2 Reducedferredoxin <-> H2O + 1-Hydroxy-2-methyl-2-butenyl 4-diphosphate + 2 Oxidizedferredoxin in the cytosol. (E)-4-hydroxy-3-methylbut-2-en-1-yl-diphosphate:oxidized ferredoxinoxidoreductase (hydrating) (EC 1.17.7.1), no gene assigned.
- NADPH + H+ + 1-Hydroxy-2-methyl-2-butenyl 4-diphosphate -> H2O + NADP + Isopentenyldiphosphate in the cytosol. isopentenyl-diphosphate:NAD(P)+ oxidoreductase (EC 1.17.1.2), no gene assigned.
- NADH + H+ + 1-Hydroxy-2-methyl-2-butenyl 4-diphosphate -> H2O + NAD + DMAPP in the cytosol. 1-hydroxy-2-methyl-2-(E)-butenyl 4-diphosphate reductase (dmpp) (EC 1.17.1.2), no gene assigned.

Subsystem: Terpenoid backbone biosynthesis